Cardiolipin Biosynthesis CL(12:0/15:0/24:0/i-24:0) (SMP0190447)

Organism: Homo sapiens
Category: Metabolite Pathway / Metabolic

Summary
Cardiolipin (CL) is an important component of the inner mitochondrial membrane where it constitutes about 20% of the total lipid composition. It is essential for the optimal function of numerous enzymes that are involved in mitochondrial energy metabolism (Wikipedia). Cardiolipin biosynthesis occurs mainly in the mitochondria, but there also exists an alternative synthesis route for CDP-diacylglycerol that takes place in the endoplasmic reticulum. This second route may supplement this pathway. All membrane-localized enzymes are coloured dark green in the image. First, dihydroxyacetone phosphate (or glycerone phosphate) from glycolysis is used by the cytosolic enzyme glycerol-3-phosphate dehydrogenase [NAD(+)] to synthesize sn-glycerol 3-phosphate. Second, the mitochondrial outer membrane enzyme glycerol-3-phosphate acyltransferase esterifies an acyl-group to the sn-1 position of sn-glycerol 3-phosphate to form 1-acyl-sn-glycerol 3-phosphate (lysophosphatidic acid or LPA). Third, the enzyme 1-acyl-sn-glycerol-3-phosphate acyltransferase converts LPA into phosphatidic acid (PA or 1,2-diacyl-sn-glycerol 3-phosphate) by esterifying an acyl-group to the sn-2 position of the glycerol backbone. PA is then transferred to the inner mitochondrial membrane to continue cardiolipin synthesis. Fourth, magnesium-dependent phosphatidate cytidylyltransferase catalyzes the conversion of PA into CDP-diacylglycerol. Fifth, CDP-diacylglycerol--glycerol-3-phosphate 3-phosphatidyltransferase synthesizes phosphatidylglycerophosphate (PGP). Sixth, phosphatidylglycerophosphatase and protein-tyrosine phosphatase dephosphorylates PGP to form phosphatidylglycerol (PG). Last, cardiolipin synthase catalyzes the synthesis of cardiolipin by transferring a phosphatidyl group from a second CDP-diacylglycerol to PG. It requires a divalent metal cation cofactor.

References
PMID 16678169, PMID 21173190, PMID 22409430, PMID 16460752, PMID 24549054, PMID 7772607, PMID 14702039, PMID 17974005